1682.258 (emmamglass/ProbioticsAndWomensHealth): genome-scale metabolic model of Bifidobacterium longum subsp. infantis
File 1682.258.sbml in the GitHub repository emmamglass/ProbioticsAndWomensHealth.

The model has 977 reactions, 1069 metabolites and 681 genes. Metabolites by compartment: cytosol 1023, extracellular 46.
The model file names no subsystems; reactions are grouped by the subsystem or pathway that their identifiers have in BiGG, VMH, KEGG or MetaCyc, so a group may be only a fragment of its pathway.

Subsystems (reactions, genes):
- Reactions with no subsystem: 98, 86
- Purine metabolism: 71, 83
- Exchange and demand reactions: 47, 0
- Pyrimidine metabolism: 41, 44
- Transport: 40, 0
- Fatty acid biosynthesis: 34, 10
- Glycolysis / Gluconeogenesis: 25, 46
- Arginine and proline metabolism: 23, 23
- Cysteine and methionine metabolism: 23, 26
- Glycine, serine and threonine metabolism: 22, 24
- Metabolism of xenobiotics by cytochrome P450: 21, 4
- Porphyrin and chlorophyll metabolism: 18, 18
- Valine, leucine and isoleucine biosynthesis: 17, 12
- Nicotinate and nicotinamide metabolism: 17, 24
- Starch and sucrose metabolism: 17, 26
- Galactose metabolism: 17, 22
- Pentose phosphate pathway: 16, 25
- Phenylalanine, tyrosine and tryptophan biosynthesis: 16, 21
- Alanine, aspartate and glutamate metabolism: 15, 26
- Ubiquinone and other terpenoid-quinone biosynthesis: 15, 11
- Pentose and glucuronate interconversions: 14, 17
- Amino sugar and nucleotide sugar metabolism: 14, 16
- Folate biosynthesis: 14, 15
- One carbon pool by folate: 14, 11
- Fructose and mannose metabolism: 13, 15
- Terpenoid backbone biosynthesis: 13, 8
- Pantothenate and CoA biosynthesis: 12, 11
- Glycerophospholipid metabolism: 12, 9
- Phenylalanine metabolism: 12, 19
- Lysine biosynthesis: 10, 15
- Histidine metabolism: 10, 11
- Thiamine metabolism: 9, 10
- Pyruvate metabolism: 9, 11
- Riboflavin metabolism: 9, 9
- Tryptophan metabolism: 9, 5
- Peptidoglycan biosynthesis: 8, 7
- Citrate cycle (TCA cycle): 8, 9
- Vitamin B6 metabolism: 8, 6
- Drug metabolism - other enzymes: 7, 9
- Propanoate metabolism: 7, 7
- Glycerolipid metabolism: 7, 12
- Valine, leucine and isoleucine degradation: 7, 4
- Inositol phosphate metabolism: 7, 7
- Tyrosine metabolism: 6, 6
- Selenocompound metabolism: 6, 17
- Glucosinolate biosynthesis: 6, 1
- Chloroalkane and chloroalkene degradation: 5, 6
- Glyoxylate and dicarboxylate metabolism: 5, 9
- Glutathione metabolism: 5, 6
- Carotenoid biosynthesis: 5, 1
- Benzoate degradation: 5, 5
- Drug metabolism - cytochrome P450: 4, 3
- Nitrogen metabolism: 4, 7
- Streptomycin biosynthesis: 4, 16
- Sphingolipid metabolism: 4, 9
- Primary bile acid biosynthesis: 4, 1
- Carbon fixation in photosynthetic organisms: 3, 5
- Sulfur metabolism: 3, 2
- D-Glutamine and D-glutamate metabolism: 3, 4
- Biotin metabolism: 3, 2
- Naphthalene degradation: 2, 3
- Fatty Acid Degradation: 2, 4
- Butanoate metabolism: 2, 2
- Lipoic acid metabolism: 2, 1
- Cyanoamino acid metabolism: 2, 4
- Phenylpropanoid biosynthesis: 2, 5
- molybdenum cofactor biosynthesis: 2, 4
- D-Alanine metabolism: 2, 3
- Aminoacyl-tRNA biosynthesis: 2, 3
- Taurine and hypotaurine metabolism: 2, 2
- Caprolactam degradation: 2, 4
- Aminobenzoate degradation: 2, 3
- Limonene and pinene degradation: 2, 2
- Methane metabolism: 2, 2
- capsaicin biosynthesis: 2, 0
- archaetidylserine and archaetidylethanolamine biosynthesis: 2, 0
- Retinol metabolism: 1, 2
- Biosynthesis of ansamycins: 1, 3
- Glycosphingolipid biosynthesis - ganglio series: 1, 4
- Flavone and flavonol biosynthesis: 1, 1
- glycerol degradation V: 1, 2
- lactose degradation II: 1, 5
- Rapoport-Luebering glycolytic shunt: 1, 1
- cyanate degradation: 1, 2
- beta-alanine biosynthesis II: 1, 1
- N-Glycan biosynthesis: 1, 1
- C5-Branched dibasic acid metabolism: 1, 2
- Biosynthesis of unsaturated fatty acids: 1, 4
- trehalose degradation I (low osmolarity): 1, 1
- Phosphonate and phosphinate metabolism: 1, 1
- enterobacterial common antigen biosynthesis: 1, 2
- pyruvate fermentation to acetate and lactate I: 1, 1
- superpathway of cytosolic glycolysis (plants), pyruvate dehydrogenase and TCA cycle: 1, 1
- base-degraded thiamine salvage: 1, 1
- Penicillin and cephalosporin biosynthesis: 1, 1
- S-methyl-5'-thioadenosine degradation III: 1, 1
- Styrene degradation: 1, 2
- beta-Alanine metabolism: 1, 1
- Ascorbate and aldarate metabolism: 1, 1
- Chlorocyclohexane and chlorobenzene degradation: 1, 2
- Butirosin and neomycin biosynthesis: 1, 1
- Biosynthesis of type II polyketide products: 1, 1
- Lysine degradation: 1, 1
- Steroid hormone biosynthesis: 1, 1
- indole-3-acetate degradation: 1, 0
- mevalonate pathway II (archaea): 1, 0
- nitrate reduction I (denitrification): 1, 0
- 4-aminophenol degradation: 1, 0
- nitrate reduction V (assimilatory): 1, 0
- iron reduction and absorption: 1, 0
- L-leucine degradation I: 1, 0
- L-lysine biosynthesis I: 1, 0
- 9-decynoate biosynthesis: 1, 0
- rubber biosynthesis: 1, 0
- Monoterpenoid biosynthesis: 1, 0
- L-methionine biosynthesis IV (archaea): 1, 0
- nitrite-dependent anaerobic methane oxidation: 1, 0
- poly(ribitol phosphate) wall teichoic acid biosynthesis I (B. subtilis): 1, 0
- trehalose biosynthesis I: 1, 0
- Bisphenol degradation: 1, 0

Biomass reaction Biomass Reaction: 0.4 Protein biosynthesis + 0.15 RNA transcription + 0.05 DNA replication + 0.05 Lipid + 0.2 Cell Wall polymer + 0.2 Cofactor Pool + 20 H2O + 20 ATP => Biomass + 20 ADP + 20 Phosphate